One subsystem of universal_model_io (krotlkpt/D_glgC_FBA), a genome-scale metabolic model of an organism or community that the file does not name: 5 reactions.
The model file names no subsystems; reactions are grouped by the subsystem or pathway that their identifiers have in BiGG, VMH, KEGG or MetaCyc, so a group may be only a fragment of its pathway.

1. Beta-glucuronidase, lysosomal
   H2O + Hyaluronan => D-Glucuronate + Hyaluronan degradation product 1  (compartment l)

2. Beta-N-acetylhexosaminidase, lysosomal
   H2O + Hyaluronan degradation product 1 => N-Acetyl-D-glucosamine + Hyaluronan biosynthesis, precursor 1  (compartment l)

3. Beta-glucuronidase, lysosomal
   2 H2O + Hyaluronan biosynthesis, precursor 1 => N-Acetyl-D-glucosamine + D-Glucuronate  (compartment l)

4. Hyaluronan synthase
   UDP-N-acetyl-D-glucosamine [cytosol] + UDP-D-glucuronate [cytosol] => 2 H+ [cytosol] + Hyaluronan biosynthesis, precursor 1 [extracellular space] + 2 UDP C9H11N2O12P2 [cytosol]

5. Hyaluronan synthase
   Hyaluronan biosynthesis, precursor 1 [extracellular space] + UDP-N-acetyl-D-glucosamine [cytosol] + UDP-D-glucuronate [cytosol] => 2 H+ [cytosol] + Hyaluronan [extracellular space] + 2 UDP C9H11N2O12P2 [cytosol]

Subsystem: Hyaluronan metabolism